Pathway: Integrated stress response (ISR) signaling pathway - Burkholderia cepacia GG4
KEGG pathway bct04156
Organism: Burkholderia cepacia GG4 (Prokaryotes > Bacteria > Betaproteobacteria > Burkholderia)
The steps and any description are KEGG's general ones. This genome's genes are matched to them by orthology.
Class: Cellular Processes > Cell growth and death

Genes
  GEM_1061: heat shock protein 90 [K04079]
  GEM_0781: tRNA-Met [K14230]
  GEM_1108: tRNA-Met [K14230]
  GEM_1284: tRNA-Met [K14230]
  GEM_1872: tRNA-Met [K14230]
  GEM_4863: tRNA-Met [K14230]
  GEM_2773: chaperone protein DnaK [K04043]
  GEM_2666: chaperonin GroEL [K04077; EC 5.6.1.7]
  GEM_5191: chaperonin GroEL [K04077; EC 5.6.1.7]
  GEM_0750: ChaC family protein [K07232; EC 4.3.2.7]
